Histidine metabolism in Alistipes sp cv1 ERR1022444
Subsystem of AGORA2 Alistipes sp cv1 ERR1022444, a genome-scale metabolic model of Alistipes sp cv1 ERR1022444, version 2.01. It holds 11 reactions and 18 genes.

reaction | equation | compartment | EC | gene rule | PMID
ATP phosphoribosyltransferase | ATP + 5-Phospho-alpha-D-ribose 1-diphosphate => Diphosphate + 1-(5-Phosphoribosyl)-ATP | cytosol | 2.4.2.17 | Alistipes_sp_cv1_ERR1022444.RAST.CDS.5269 or Alistipes_sp_cv1_ERR1022444.RAST.CDS.2558 or Alistipes_sp_cv1_ERR1022444.RAST.CDS.2558 | -
phosphoribosyl-ATP pyrophosphatase | Water + 1-(5-Phosphoribosyl)-ATP => proton + Diphosphate + 1-(5-Phosphoribosyl)-AMP | cytosol | 3.6.1.31 | Alistipes_sp_cv1_ERR1022444.RAST.CDS.5276 or Alistipes_sp_cv1_ERR1022444.RAST.CDS.2551 | -
phosphoribosyl-AMP cyclohydrolase | Water + 1-(5-Phosphoribosyl)-AMP => 1-(5-Phosphoribosyl)-5-[(5-phosphoribosylamino)methylideneamino]imidazole-4-carboxamide | cytosol | 3.5.4.19 | Alistipes_sp_cv1_ERR1022444.RAST.CDS.2551 or Alistipes_sp_cv1_ERR1022444.RAST.CDS.5276 | -
1-(5-phosphoribosyl)-5-[(5-phosphoribosylamino)methylideneamino)imidazole-4-carboxamide isomerase | 1-(5-Phosphoribosyl)-5-[(5-phosphoribosylamino)methylideneamino]imidazole-4-carboxamide <=> 5-[(5-phospho-1-deoxyribulos-1-ylamino)methylideneamino]-1-(5-phosphoribosyl)imidazole-4-carboxamide | cytosol | 5.3.1.16 | Alistipes_sp_cv1_ERR1022444.RAST.CDS.5274 or Alistipes_sp_cv1_ERR1022444.RAST.CDS.2553 | -
Imidazole-glycerol-3-phosphate synthase | L-glutamine + 5-[(5-phospho-1-deoxyribulos-1-ylamino)methylideneamino]-1-(5-phosphoribosyl)imidazole-4-carboxamide => 5-Amino-1-(5-Phospho-D-ribosyl)imidazole-4-carboxamide + D-erythro-1-(Imidazol-4-yl)glycerol 3-phosphate + L-glutamate + proton | cytosol | 2.4.2.- | (Alistipes_sp_cv1_ERR1022444.RAST.CDS.2552 or Alistipes_sp_cv1_ERR1022444.RAST.CDS.5275) or (Alistipes_sp_cv1_ERR1022444.RAST.CDS.5273 or Alistipes_sp_cv1_ERR1022444.RAST.CDS.2554) | -
imidazoleglycerol-phosphate dehydratase | D-erythro-1-(Imidazol-4-yl)glycerol 3-phosphate => Water + 3-(Imidazol-4-yl)-2-oxopropyl phosphate | cytosol | 4.2.1.19 | Alistipes_sp_cv1_ERR1022444.RAST.CDS.5272 or Alistipes_sp_cv1_ERR1022444.RAST.CDS.2555 | -
Histidinol-phosphate aminotransferase (EC 2.6.1.9) | 2-Oxoglutarate + L-Histidinol phosphate <=> L-glutamate + 3-(Imidazol-4-yl)-2-oxopropyl phosphate | cytosol | 2.6.1.9 | Alistipes_sp_cv1_ERR1022444.RAST.CDS.2556 or Alistipes_sp_cv1_ERR1022444.RAST.CDS.5271 | -
histidinol-phosphatase | Water + L-Histidinol phosphate => L-Histidinol + hydrogenphosphate | cytosol | 3.1.3.15 | Alistipes_sp_cv1_ERR1022444.RAST.CDS.5272 or Alistipes_sp_cv1_ERR1022444.RAST.CDS.2550 | -
L-histidinol:NAD+ oxidoreductase | L-Histidinol + Nicotinamide adenine dinucleotide <=> proton + L-Histidinal + Nicotinamide adenine dinucleotide - reduced | cytosol | - | Alistipes_sp_cv1_ERR1022444.RAST.CDS.5270 or Alistipes_sp_cv1_ERR1022444.RAST.CDS.2557 | -
L-histidinal:NAD+ oxidoreductase | Water + L-Histidinal + Nicotinamide adenine dinucleotide => 2 proton + L-histidine + Nicotinamide adenine dinucleotide - reduced | cytosol | - | Alistipes_sp_cv1_ERR1022444.RAST.CDS.2557 or Alistipes_sp_cv1_ERR1022444.RAST.CDS.5270 | -
Imidazole Acetaldeyde Dehydrogenase | Water + imidazole-4-acetaldehyde + Nicotinamide adenine dinucleotide => 2 proton + imidazol-4-ylacetate + Nicotinamide adenine dinucleotide - reduced | cytosol | 1.2.1.3 | Alistipes_sp_cv1_ERR1022444.RAST.CDS.3543 | -